Organism: Homo sapiens
Category: Metabolite Pathway / Metabolic

Reactions
1. NADH + Dihydroxyacetone phosphate + Hydrogen Ion => NAD + Glycerol 3-phosphate; catalyst: Glycerol-3-phosphate dehydrogenase [NAD(+)], cytoplasmic (GPD1)
2. Pentadecanoyl-CoA + Glycerol 3-phosphate => Coenzyme A + LPA(15:0/0:0); catalyst: Glycerol-3-phosphate acyltransferase 1, mitochondrial (GPAM)
3. Dihomo-gamma-Linolenoyl-CoA + LPA(15:0/0:0) => Coenzyme A + PA(15:0/20:3(8Z,11Z,14Z)); catalyst: 1-acyl-sn-glycerol-3-phosphate acyltransferase alpha (AGPAT1)
4. PA(15:0/20:3(8Z,11Z,14Z)) + Water => DG(15:0/20:3(8Z,11Z,14Z)/0:0) + Phosphate; catalyst: Phosphatidate phosphatase LPIN1 (LPIN1)
5. DG(15:0/20:3(8Z,11Z,14Z)/0:0) + Oleoyl-CoA => Coenzyme A + TG(15:0/20:3(8Z,11Z,14Z)/18:1(9Z)); catalyst: Diacylglycerol O-acyltransferase 1 (DGAT1)

Linked pathways
Glycolysis via Dihydroxyacetone phosphate

Proteins
Glycerol-3-phosphate acyltransferase 1, mitochondrial (GPAM, Q9HCL2); Glycerol-3-phosphate dehydrogenase [NAD(+)], cytoplasmic (GPD1, P21695); 1-acyl-sn-glycerol-3-phosphate acyltransferase alpha (AGPAT1, Q99943); Diacylglycerol O-acyltransferase 1 (DGAT1, O75907); Phosphatidate phosphatase LPIN1 (LPIN1, Q14693)

Metabolites
Coenzyme A; DG(15:0/20:3(8Z,11Z,14Z)/0:0); Dihomo-gamma-Linolenoyl-CoA; Dihydroxyacetone phosphate; Glycerol 3-phosphate; Hydrogen Ion; LPA(15:0/0:0); NAD; NADH; Oleoyl-CoA; PA(15:0/20:3(8Z,11Z,14Z)); Pentadecanoyl-CoA; Phosphate; TG(15:0/20:3(8Z,11Z,14Z)/18:1(9Z)); Water

Description
A triglyceride (TG, triacylglycerol, TAG, or triacylglyceride) is an ester derived from glycerol and three fatty acids. Triglycerides are the main constituents of body fat in humans and other animals, as well as vegetable fat. They are also present in the blood to enable the bidirectional transference of adipose fat and blood glucose from the liver, and are a major component of human skin oils. (Wikipedia) De novo biosynthesis of triglycerides is also known as the phosphatidic acid pathway, and it is mainly associated with the liver and adipose tissue. All membrane-localized enzymes are coloured dark green in the image. First, dihydroxyacetone phosphate (or glycerone phosphate) from glycolysis is used by the cytosolic enzyme glycerol-3-phosphate dehydrogenase [NAD(+)] to synthesize sn-glycerol 3-phosphate. Second, the mitochondrial outer membrane enzyme glycerol-3-phosphate acyltransferase esterifies an acyl-group to the sn-1 position of sn-glycerol 3-phosphate to form 1-acyl-sn-glycerol 3-phosphate (lysophosphatidic acid or LPA). The next three steps are localized to the endoplasmic reticulum membrane. The enzyme 1-acyl-sn-glycerol-3-phosphate acyltransferase converts LPA into phosphatidic acid (1,2-diacyl-sn-glycerol 3-phosphate) by esterifying an acyl-group to the sn-2 position of the glycerol backbone. Next, magnesium-dependent phosphatidate phosphatase catalyzes the conversion of phosphatidic acid into diacylglycerol. Last, the enzyme diacylglycerol O-acyltransferase synthesizes triacylglycerol from diacylglycerol and a fatty acyl-CoA.

References
PMID 18238778, PMID 21873652, PMID 16214399, PMID 8944226, PMID 24549054, PMID 7772607, PMID 14702039, PMID 17974005

Pathway: De Novo Triacylglycerol Biosynthesis TG(15:0/20:3(8Z,11Z,14Z)/18:1(9Z)) (SMP0032683, PW033583)